A KEGG organism pathway
Organism: Allochromatium tepidum (Prokaryotes > Bacteria > other Gammaproteobacteria > Allochromatium) (part 3 of 7)
Derived from the reference map by orthology, which does not show that the pathway is active here.

Reaction sequence 24
(2) Xanthosine 5'-phosphate <=> GMP. ATP + Xanthosine 5'-phosphate + Ammonia <=> AMP + Diphosphate + GMP (R01230, EC 6.3.5.2). Catalysed by GMP synthase (glutamine-hydrolysing): Atep_09920, guaA (Atep_24110). Alternatively: ATP + Xanthosine 5'-phosphate + L-Glutamine + H2O <=> AMP + Diphosphate + GMP + L-Glutamate (R01231, EC 6.3.5.2). Catalysed by GMP synthase (glutamine-hydrolysing): Atep_09920, guaA.
(3) GMP <=> GDP. ATP + GMP <=> ADP + GDP (R00332, EC 2.7.4.8). Catalysed by guanylate kinase: gmk (Atep_27690).
(4) GDP <=> GTP. ATP + GDP <=> ADP + GTP (R00330, EC 2.7.4.6). Catalysed by nucleoside-diphosphate kinase: ndk.

Reaction sequence 25
(1) UMP <=> UDP. ATP + UMP <=> ADP + UDP (R00158, EC 2.7.4.22). Catalysed by uridylate kinase: pyrH (Atep_22580).
(2) UDP <=> UTP. ATP + UDP <=> ADP + UTP (R00156, EC 2.7.4.6). Catalysed by nucleoside-diphosphate kinase: ndk.
(3) UTP <=> CTP. ATP + UTP + Ammonia <=> ADP + Orthophosphate + CTP (R00571, EC 6.3.4.2). Catalysed by CTP synthase: pyrG (Atep_06760). Alternatively: ATP + UTP + L-Glutamine + H2O <=> ADP + Orthophosphate + CTP + L-Glutamate (R00573, EC 6.3.4.2). Catalysed by CTP synthase: pyrG.
(4) CTP <=> CDP. ATP + CDP <=> ADP + CTP (R00570, EC 2.7.4.6). Catalysed by nucleoside-diphosphate kinase: ndk.

Reaction sequence 26
(1) L-Aspartate <=> Iminoaspartate. L-Aspartate + Oxygen <=> Iminoaspartate + Hydrogen peroxide (R00481, EC 1.4.3.16). Catalysed by L-aspartate oxidase: nadB (Atep_19300).
(2) Iminoaspartate <=> Quinolinate. Quinolinate + 2 H2O + Orthophosphate <=> Iminoaspartate + Glycerone phosphate (R04292, EC 2.5.1.72). Catalysed by quinolinate synthase: nadA (Atep_22990).
(3) Quinolinate <=> Nicotinate D-ribonucleotide. Nicotinate D-ribonucleotide + Diphosphate + CO2 <=> Quinolinate + 5-Phospho-alpha-D-ribose 1-diphosphate (R03348, EC 2.4.2.19). Catalysed by nicotinate-nucleotide pyrophosphorylase (carboxylating): Atep_18650.
(4) Nicotinate D-ribonucleotide <=> Deamino-NAD+. ATP + Nicotinate D-ribonucleotide <=> Diphosphate + Deamino-NAD+ (R03005, EC 2.7.7.18). Catalysed by nicotinate-nucleotide adenylyltransferase: nadD (Atep_17510).
(5) Deamino-NAD+ <=> NAD+. ATP + Deamino-NAD+ + L-Glutamine + H2O <=> AMP + Diphosphate + NAD+ + L-Glutamate (R00257, EC 6.3.5.1). Catalysed by NAD+ synthase (glutamine-hydrolysing): Atep_05070.

Reaction sequence 27
(1) L-Valine <=> 3-Methyl-2-oxobutanoic acid. Reaction R01214 (ilvE), as in step 5 of reaction sequence 6.
(2) 3-Methyl-2-oxobutanoic acid <=> 2-Dehydropantoate. 5,10-Methylenetetrahydrofolate + 3-Methyl-2-oxobutanoic acid + H2O <=> Tetrahydrofolate + 2-Dehydropantoate (R01226, EC 2.1.2.11). Catalysed by 3-methyl-2-oxobutanoate hydroxymethyltransferase: panB (Atep_27260).
(3) 2-Dehydropantoate <=> (R)-Pantoate. (R)-Pantoate + NADP+ <=> 2-Dehydropantoate + NADPH + H+ (R02472, EC 1.1.1.169). Catalysed by 2-dehydropantoate 2-reductase: Atep_24180.
(4) New starting compound: L-Aspartate <=> beta-Alanine. L-Aspartate <=> beta-Alanine + CO2 (R00489, EC 4.1.1.11). Catalysed by aspartate 1-decarboxylase: panD (Atep_27240).
(5) (R)-Pantoate + beta-Alanine <=> Pantothenate. ATP + (R)-Pantoate + beta-Alanine <=> AMP + Diphosphate + Pantothenate (R02473, EC 6.3.2.1). Catalysed by pantoate--beta-alanine ligase: panC (Atep_27250).

Reaction sequence 28
(1) Pantothenate <=> D-4'-Phosphopantothenate. ATP + Pantothenate <=> ADP + D-4'-Phosphopantothenate (R03018, EC 2.7.1.33). Catalysed by type III pantothenate kinase: coaX (Atep_28200).
(2) D-4'-Phosphopantothenate <=> (R)-4'-Phosphopantothenoyl-L-cysteine. CTP + D-4'-Phosphopantothenate + L-Cysteine <=> CMP + Diphosphate + (R)-4'-Phosphopantothenoyl-L-cysteine (R04231, EC 6.3.2.5). Catalysed by phosphopantothenoylcysteine decarboxylase / phosphopantothenate---cysteine ligase: coaBC (Atep_27360).
(3) (R)-4'-Phosphopantothenoyl-L-cysteine <=> Pantetheine 4'-phosphate. (R)-4'-Phosphopantothenoyl-L-cysteine <=> Pantetheine 4'-phosphate + CO2 (R03269, EC 4.1.1.36). Catalysed by phosphopantothenoylcysteine decarboxylase / phosphopantothenate---cysteine ligase: coaBC.
(4) Pantetheine 4'-phosphate <=> Dephospho-CoA. ATP + Pantetheine 4'-phosphate <=> Diphosphate + Dephospho-CoA (R03035, EC 2.7.7.3). Catalysed by pantetheine-phosphate adenylyltransferase: coaD (Atep_26390).
(5) Dephospho-CoA <=> CoA. ATP + Dephospho-CoA <=> ADP + CoA (R00130, EC 2.7.1.24). Catalysed by dephospho-CoA kinase: coaE (Atep_03310).

Reaction sequence 29
(1) Pimeloyl-[acyl-carrier protein] <=> 8-Amino-7-oxononanoate. Pimeloyl-[acyl-carrier protein] + L-Alanine <=> 8-Amino-7-oxononanoate + Acyl-carrier protein + CO2 (R10124, EC 2.3.1.47). Catalysed by 8-amino-7-oxononanoate synthase: bioF (Atep_12850).
(2) New starting compound: Pimeloyl-CoA <=> 8-Amino-7-oxononanoate. Pimeloyl-CoA + L-Alanine <=> 8-Amino-7-oxononanoate + CoA + CO2 (R03210, EC 2.3.1.47). Catalysed by 8-amino-7-oxononanoate synthase: bioF.
(3) 8-Amino-7-oxononanoate <=> 7,8-Diaminononanoate. S-Adenosyl-L-methionine + 8-Amino-7-oxononanoate <=> S-Adenosyl-4-methylthio-2-oxobutanoate + 7,8-Diaminononanoate (R03231, EC 2.6.1.62). Catalysed by adenosylmethionine---8-amino-7-oxononanoate aminotransferase: bioA (Atep_18130).
(4) 7,8-Diaminononanoate <=> Dethiobiotin. ATP + 7,8-Diaminononanoate + CO2 <=> ADP + Orthophosphate + Dethiobiotin (R03182, EC 6.3.3.3). Catalysed by dethiobiotin synthetase: bioD (Atep_12820).
(5) Dethiobiotin <=> Biotin. Dethiobiotin + Sulfur donor + 2 S-Adenosyl-L-methionine + 2 e- + 2 H+ <=> Biotin + 2 L-Methionine + 2 5'-Deoxyadenosine (R01078, EC 2.8.1.6). Catalysed by biotin synthase: bioB (Atep_12860), Atep_14490.

Reaction sequence 30
(1) GTP <=> (8S)-3',8-Cyclo-7,8-dihydroguanosine 5'-triphosphate. GTP + S-Adenosyl-L-methionine + Reduced acceptor <=> (8S)-3',8-Cyclo-7,8-dihydroguanosine 5'-triphosphate + 5'-Deoxyadenosine + L-Methionine + Acceptor (R09394, EC 4.1.99.22). Catalysed by GTP 3',8-cyclase: moaA (Atep_17410).
(2) (8S)-3',8-Cyclo-7,8-dihydroguanosine 5'-triphosphate <=> Precursor Z. (8S)-3',8-Cyclo-7,8-dihydroguanosine 5'-triphosphate + H2O <=> Precursor Z + Diphosphate (R11372, EC 4.6.1.17). Catalysed by cyclic pyranopterin monophosphate synthase: moaC (Atep_28720).
(3) Precursor Z <=> Molybdopterin. Precursor Z + 2 Thiocarboxy-[sulfur-carrier protein] <=> Molybdopterin + 2 Sulfur-carrier protein (R09395, EC 2.8.1.12). Catalysed by molybdopterin synthase catalytic subunit: moaE (Atep_01240).
(4) Molybdopterin <=> Adenylated molybdopterin. ATP + Molybdopterin <=> Diphosphate + Adenylated molybdopterin (R09726, EC 2.7.7.75). Catalysed by molybdopterin adenylyltransferase: Atep_08990.
(5) Adenylated molybdopterin <=> Molybdoenzyme molybdenum cofactor. Adenylated molybdopterin + Molybdate <=> Molybdoenzyme molybdenum cofactor + AMP + H2O (R09735, EC 2.10.1.1). Catalysed by molybdopterin molybdotransferase: Atep_08980.

Reaction sequence 31
(1) IMP <=> N6-(1,2-Dicarboxyethyl)-AMP. GTP + IMP + L-Aspartate <=> GDP + Orthophosphate + N6-(1,2-Dicarboxyethyl)-AMP (R01135, EC 6.3.4.4). Catalysed by adenylosuccinate synthase: purA (Atep_18160).
(2) N6-(1,2-Dicarboxyethyl)-AMP <=> AMP. N6-(1,2-Dicarboxyethyl)-AMP <=> Fumarate + AMP (R01083, EC 4.3.2.2). Catalysed by adenylosuccinate lyase: purB.
(3) AMP <=> ADP. ATP + AMP <=> 2 ADP (R00127, EC 2.7.4.3). Catalysed by adenylate kinase: adK (Atep_21520).
(4) ADP <=> ATP. ATP + NDP <=> ADP + Nucleoside triphosphate (R00331, EC 2.7.4.6). Catalysed by nucleoside-diphosphate kinase: ndk.

Reaction sequence 32
(1) D-Ribulose 5-phosphate <=> D-Arabinose 5-phosphate. D-Arabinose 5-phosphate <=> D-Ribulose 5-phosphate (R01530, EC 5.3.1.13). Catalysed by arabinose-5-phosphate isomerase: kdsD (Atep_25990).
(2) D-Arabinose 5-phosphate <=> 3-Deoxy-D-manno-octulosonate 8-phosphate. 3-Deoxy-D-manno-octulosonate 8-phosphate + Orthophosphate <=> Phosphoenolpyruvate + D-Arabinose 5-phosphate + H2O (R03254, EC 2.5.1.55). Catalysed by 2-dehydro-3-deoxyphosphooctonate aldolase (KDO 8-P synthase): kdsA (Atep_06770).
(3) 3-Deoxy-D-manno-octulosonate 8-phosphate <=> 3-Deoxy-D-manno-octulosonate. 3-Deoxy-D-manno-octulosonate 8-phosphate + H2O <=> 3-Deoxy-D-manno-octulosonate + Orthophosphate (R03350, EC 3.1.3.45). Catalysed by 3-deoxy-D-manno-octulosonate 8-phosphate phosphatase (KDO 8-P phosphatase): Atep_26000.
(4) 3-Deoxy-D-manno-octulosonate <=> CMP-3-deoxy-D-manno-octulosonate. CTP + 3-Deoxy-D-manno-octulosonate <=> Diphosphate + CMP-3-deoxy-D-manno-octulosonate (R03351, EC 2.7.7.38). Catalysed by 3-deoxy-manno-octulosonate cytidylyltransferase (CMP-KDO synthetase): kdsB (Atep_20110).

Reaction sequence 33
(1) Pyruvate <=> (R)-2-Methylmalate. Acetyl-CoA + Pyruvate + H2O <=> (R)-2-Methylmalate + CoA (R07399, EC 2.3.3.21). Catalysed by (R)-citramalate synthase: leuA_1 (Atep_02290).
(2) (R)-2-Methylmalate <=> 2-Methylmaleate. (R)-2-Methylmalate <=> 2-Methylmaleate + H2O (R03896, EC 4.2.1.35). Catalysed by 3-isopropylmalate/(R)-2-methylmalate dehydratase large subunit: leuC (Atep_19680); 3-isopropylmalate/(R)-2-methylmalate dehydratase small subunit: leuD (Atep_19670).
(3) 2-Methylmaleate <=> D-erythro-3-Methylmalate. 2-Methylmaleate + H2O <=> D-erythro-3-Methylmalate (R03898, EC 4.2.1.35). Catalysed by 3-isopropylmalate/(R)-2-methylmalate dehydratase large subunit: leuC; 3-isopropylmalate/(R)-2-methylmalate dehydratase small subunit: leuD.
(4) D-erythro-3-Methylmalate <=> 2-Oxobutanoate. 2-Oxobutanoate + CO2 + NADH + H+ <=> D-erythro-3-Methylmalate + NAD+ (R00994, EC 1.1.1.85). Catalysed by 3-isopropylmalate dehydrogenase: leuB (Atep_19640).

Reaction sequence 34
(1) Glycine + Lipoylprotein <=> [Protein]-S8-aminomethyldihydrolipoyllysine + CO2 (R03425, EC 1.4.4.2). Catalysed by glycine cleavage system P protein (glycine dehydrogenase) subunit 1: gcvPA (Atep_10450); glycine cleavage system P protein (glycine dehydrogenase) subunit 2: gcvPB (Atep_10440).
(2) [Protein]-S8-aminomethyldihydrolipoyllysine + Tetrahydrofolate <=> Dihydrolipoylprotein + 5,10-Methylenetetrahydrofolate + Ammonia (R04125, EC 2.1.2.10). Catalysed by glycine cleavage system T protein (aminomethyltransferase): gcvT (Atep_10470).
(3) Dihydrolipoylprotein <=> Lipoylprotein. Dihydrolipoylprotein + NAD+ <=> Lipoylprotein + NADH + H+ (R03815, EC 1.8.1.4). Catalysed by dihydrolipoyl dehydrogenase: lpd.
(4) From the substrate of step 2: Glycine + Tetrahydrofolate <=> Ammonia + 5,10-Methylenetetrahydrofolate. Glycine + Tetrahydrofolate + NAD+ <=> 5,10-Methylenetetrahydrofolate + Ammonia + CO2 + NADH + H+ (R01221, EC 1.4.1.27). Catalysed by glycine cleavage system P protein (glycine dehydrogenase) subunit 1: gcvPA; glycine cleavage system P protein (glycine dehydrogenase) subunit 2: gcvPB; dihydrolipoyl dehydrogenase: lpd; glycine cleavage system T protein (aminomethyltransferase): gcvT; glycine cleavage system H protein: gcvH (Atep_10460).

Reaction sequence 35
(1) 3-Methyl-2-oxobutanoic acid + Acetyl-CoA <=> alpha-Isopropylmalate. alpha-Isopropylmalate + CoA <=> Acetyl-CoA + 3-Methyl-2-oxobutanoic acid + H2O (R01213, EC 2.3.3.13). Catalysed by 2-isopropylmalate synthase: leuA-2 (Atep_08640), leuA_2 (Atep_18590).
(2) alpha-Isopropylmalate => (2R,3S)-3-Isopropylmalate. alpha-Isopropylmalate <=> 2-Isopropylmaleate + H2O (R03968, EC 4.2.1.33). Catalysed by 3-isopropylmalate/(R)-2-methylmalate dehydratase large subunit: leuC; 3-isopropylmalate/(R)-2-methylmalate dehydratase small subunit: leuD. Then: (2R,3S)-3-Isopropylmalate <=> 2-Isopropylmaleate + H2O (R04001, EC 4.2.1.33). Catalysed by 3-isopropylmalate/(R)-2-methylmalate dehydratase large subunit: leuC; 3-isopropylmalate/(R)-2-methylmalate dehydratase small subunit: leuD.
(3) (2R,3S)-3-Isopropylmalate <=> 4-Methyl-2-oxopentanoate. (2R,3S)-3-Isopropylmalate + NAD+ <=> (2S)-2-Isopropyl-3-oxosuccinate + NADH + H+ (R04426, EC 1.1.1.85). Catalysed by 3-isopropylmalate dehydrogenase: leuB. Then: 4-Methyl-2-oxopentanoate + CO2 <=> (2S)-2-Isopropyl-3-oxosuccinate (R01652). Non-enzymatic.

Reaction sequence 36 (genes listed for only part of it)
(1) Acetyl-CoA <=> Malonyl-CoA. ATP + Acetyl-CoA + HCO3- <=> ADP + Orthophosphate + Malonyl-CoA (R00742, EC 6.4.1.2). Catalysed by acetyl-CoA carboxylase, biotin carboxylase subunit: Atep_21980; acetyl-CoA carboxylase carboxyl transferase subunit alpha: accA (Atep_04010); acetyl-CoA carboxylase carboxyl transferase subunit beta: accD (Atep_19570); acetyl-CoA carboxylase biotin carboxyl carrier protein: Atep_21970.
(2) Malonyl-CoA <=> Malonyl-[acyl-carrier protein]. Malonyl-CoA + Acyl-carrier protein <=> CoA + Malonyl-[acyl-carrier protein] (R01626, EC 2.3.1.39). Catalysed by [acyl-carrier-protein] S-malonyltransferase: Atep_21680.
(3) From the substrate of step 1: Acetyl-CoA <=> Acetyl-[acyl-carrier protein]. Reaction R01624. No gene is listed for this step.
(4) Acetyl-[acyl-carrier protein] + Malonyl-[acyl-carrier protein] <=> Acetoacetyl-[acp]. Reaction R04355 (fabF1), as in step 1 of reaction sequence 1.
  Alternative to steps 3-4: Acetyl-CoA + Malonyl-[acyl-carrier protein] <=> Acetoacetyl-[acp]. Acetyl-CoA + Malonyl-[acyl-carrier protein] <=> Acetoacetyl-[acp] + CoA + CO2 (R10707, EC 2.3.1.180). Catalysed by 3-oxoacyl-[acyl-carrier-protein] synthase III: fabH (Atep_21690).

Reaction sequence 37
(1) Sulfate <=> Adenylyl sulfate. ATP + Sulfate <=> Diphosphate + Adenylyl sulfate (R00529, EC 2.7.7.4). Catalysed by sulfate adenylyltransferase: sat (Atep_15360).
(2) Adenylyl sulfate <=> Sulfite. AMP + Sulfite + FAD <=> Adenylyl sulfate + FADH2 (R08553, EC 1.8.99.2). Catalysed by adenylylsulfate reductase, subunit A: Atep_15390; adenylylsulfate reductase, subunit B: Atep_15380.
(3) Sulfite <=> Protein-trisulfide. Protein-trisulfide + NAD+ + 3 H2O <=> Protein dithiol + Sulfite + NADH + H+ (R00861, EC 1.8.1.22). Catalysed by dissimilatory sulfite reductase alpha subunit: dsrA-2 (Atep_14700); dissimilatory sulfite reductase beta subunit: dsrB-1 (Atep_14710); dissimilatory sulfite reductase flavoprotein subunit: Atep_14780.
(4) Protein-trisulfide <=> Hydrogen sulfide. Hydrogen sulfide + Protein dithiol + 2 p-Benzoquinone <=> Protein-trisulfide + 2 Hydroquinone (R13227, EC 1.8.5.10). Catalysed by [DsrC]-trisulfide reductase subunit M: Atep_14760; [DsrC]-trisulfide reductase subunit K: Atep_14770; [DsrC]-trisulfide reductase subunit J: Atep_14790; [DsrC]-trisulfide reductase subunit O: Atep_14800; [DsrC]-trisulfide reductase subunit P: Atep_14810.

Reaction sequence 38
(1) Pyruvate + Thiamin diphosphate => 2-(alpha-Hydroxyethyl)thiamine diphosphate. Pyruvate + Thiamin diphosphate <=> 2-(alpha-Hydroxyethyl)thiamine diphosphate + CO2 (R00014, EC 1.2.4.1, 2.2.1.6). Catalysed by pyruvate dehydrogenase E1 component: aceE (Atep_05200); acetolactate synthase I/II/III large subunit: ilvB-2, ilvB; acetolactate synthase I/III small subunit: ilvH.
(2) 2-(alpha-Hydroxyethyl)thiamine diphosphate + Enzyme N6-(lipoyl)lysine <=> [Dihydrolipoyllysine-residue acetyltransferase] S-acetyldihydrolipoyllysine + Thiamin diphosphate (R03270, EC 1.2.4.1). Catalysed by pyruvate dehydrogenase E1 component: aceE.
(3) [Dihydrolipoyllysine-residue acetyltransferase] S-acetyldihydrolipoyllysine => Acetyl-CoA + Enzyme N6-(dihydrolipoyl)lysine. Acetyl-CoA + Enzyme N6-(dihydrolipoyl)lysine <=> CoA + [Dihydrolipoyllysine-residue acetyltransferase] S-acetyldihydrolipoyllysine (R02569, EC 2.3.1.12). Catalysed by pyruvate dehydrogenase E2 component (dihydrolipoyllysine-residue acetyltransferase): Atep_05190.
  Alternative to steps 1-3: Pyruvate <=> Acetyl-CoA. Pyruvate + CoA + NAD+ <=> Acetyl-CoA + CO2 + NADH + H+ (R00209, EC 1.2.1.104). Catalysed by pyruvate dehydrogenase E1 component: aceE; dihydrolipoyl dehydrogenase: lpd; pyruvate dehydrogenase E2 component (dihydrolipoyllysine-residue acetyltransferase): Atep_05190. Alternatively: 2 Reduced ferredoxin + Acetyl-CoA + CO2 + 2 H+ <=> 2 Oxidized ferredoxin + Pyruvate + CoA (R01196, EC 1.2.7.1). Catalysed by pyruvate-ferredoxin/flavodoxin oxidoreductase: Atep_13860, Atep_28000. Alternatively: Pyruvate + CoA + Oxidized flavodoxin <=> Acetyl-CoA + CO2 + Reduced flavodoxin (R10866, EC 1.2.8.1). Catalysed by pyruvate-ferredoxin/flavodoxin oxidoreductase: Atep_13860, Atep_28000.
(4) Enzyme N6-(dihydrolipoyl)lysine <=> Enzyme N6-(lipoyl)lysine. Reaction R07618 (lpd), as in step 6 of reaction sequence 5.

Reaction sequence 39
(1) D-Glucose 1-phosphate <=> dTDP-glucose. dTTP + D-Glucose 1-phosphate <=> Diphosphate + dTDP-glucose (R02328, EC 2.7.7.24). Catalysed by glucose-1-phosphate thymidylyltransferase: rmlA (Atep_26910).
(2) dTDP-glucose <=> dTDP-4-oxo-6-deoxy-D-glucose. dTDP-glucose <=> dTDP-4-oxo-6-deoxy-D-glucose + H2O (R06513, EC 4.2.1.46). Catalysed by dTDP-glucose 4,6-dehydratase: rfbB (Atep_26900).
(3) dTDP-4-oxo-6-deoxy-D-glucose <=> dTDP-4-dehydro-beta-L-rhamnose (R06514, EC 5.1.3.13). Catalysed by dTDP-4-dehydrorhamnose 3,5-epimerase: rmlC_1 (Atep_19840), rmlC_2 (Atep_26920).
(4) dTDP-4-dehydro-beta-L-rhamnose <=> dTDP-L-rhamnose. dTDP-L-rhamnose + NADP+ <=> dTDP-4-dehydro-beta-L-rhamnose + NADPH + H+ (R02777, EC 1.1.1.133). Catalysed by dTDP-4-dehydrorhamnose reductase: rfbD (Atep_26930).

Reaction sequence 40 (genes listed for only part of it)
(1) D-Glucose 1-phosphate <=> UDP-glucose. UTP + D-Glucose 1-phosphate <=> Diphosphate + UDP-glucose (R00289, EC 2.7.7.9). Catalysed by UTP--glucose-1-phosphate uridylyltransferase: galU (Atep_08030).
(2) UDP-glucose <=> Amylose. Reaction R00292. No gene is listed for this step.
(3) From the substrate of step 1: D-Glucose 1-phosphate <=> ADP-glucose. ATP + D-Glucose 1-phosphate <=> Diphosphate + ADP-glucose (R00948, EC 2.7.7.27). Catalysed by glucose-1-phosphate adenylyltransferase: glgC2 (Atep_19900), glgC_1 (Atep_20980), glgC_2 (Atep_24450).
(4) ADP-glucose <=> Amylose. ADP-glucose + Amylose <=> ADP + Amylose (R02421, EC 2.4.1.21). Catalysed by starch synthase: Atep_14130, glgA2 (Atep_17730), glgA (Atep_27230).
(5) Amylose <=> Starch (R02110, EC 2.4.1.18). Catalysed by 1,4-alpha-glucan branching enzyme: glgB (Atep_24440).

Reaction sequence 41
(1) Octanoyl-[acp] <=> [Lipoyl-carrier protein E2]-N6-octanoyl-L-lysine. Octanoyl-[acp] + Lipoyl-carrier protein E2 <=> [Lipoyl-carrier protein E2]-N6-octanoyl-L-lysine + Acyl-carrier protein (R12427, EC 2.3.1.181). Catalysed by lipoyl(octanoyl) transferase: lipB (Atep_26240).
(2) [Lipoyl-carrier protein E2]-N6-octanoyl-L-lysine <=> Enzyme N6-(dihydrolipoyl)lysine. [Lipoyl-carrier protein E2]-N6-octanoyl-L-lysine + [Fe-S] cluster scaffold protein carrying a [4Fe-4S]2+ cluster + 2 S-Adenosyl-L-methionine + 2 Reduced [2Fe-2S] ferredoxin + 8 H+ <=> Enzyme N6-(dihydrolipoyl)lysine + [Fe-S] cluster scaffold protein + 2 Hydrogen sulfide + 4 Fe2+ + 2 L-Methionine + 2 5'-Deoxyadenosine + 2 Oxidized [2Fe-2S] ferredoxin (R12423, EC 2.8.1.8). Catalysed by lipoyl synthase: lipA (Atep_24960).
(3) From the substrate of step 1: Octanoyl-[acp] <=> [Glycine cleavage system H]-N6-octanoyl-L-lysine. Octanoyl-[acp] + Glycine cleavage system H <=> [Glycine cleavage system H]-N6-octanoyl-L-lysine + Acyl-carrier protein (R12428, EC 2.3.1.181). Catalysed by lipoyl(octanoyl) transferase: lipB.
(4) [Glycine cleavage system H]-N6-octanoyl-L-lysine <=> Dihydrolipoylprotein. [Glycine cleavage system H]-N6-octanoyl-L-lysine + [Fe-S] cluster scaffold protein carrying a [4Fe-4S]2+ cluster + 2 S-Adenosyl-L-methionine + 2 Reduced [2Fe-2S] ferredoxin + 8 H+ <=> Dihydrolipoylprotein + [Fe-S] cluster scaffold protein + 2 Hydrogen sulfide + 4 Fe2+ + 2 L-Methionine + 2 5'-Deoxyadenosine + 2 Oxidized [2Fe-2S] ferredoxin (R12424, EC 2.8.1.8). Catalysed by lipoyl synthase: lipA.

Reaction sequence 42
(1) 3-Phospho-D-glycerate <=> 3-Phosphonooxypyruvate. 3-Phospho-D-glycerate + NAD+ <=> 3-Phosphonooxypyruvate + NADH + H+ (R01513, EC 1.1.1.95). Catalysed by D-3-phosphoglycerate dehydrogenase / 2-oxoglutarate reductase: Atep_12140.
(2) 3-Phosphonooxypyruvate <=> O-Phospho-L-serine. O-Phospho-L-serine + 2-Oxoglutarate <=> 3-Phosphonooxypyruvate + L-Glutamate (R04173, EC 2.6.1.52). Catalysed by phosphoserine aminotransferase: serC_1 (Atep_14640), serC_2 (Atep_18960).
(3) O-Phospho-L-serine <=> L-Serine. O-Phospho-L-serine + H2O <=> L-Serine + Orthophosphate (R00582, EC 3.1.3.3). Catalysed by phosphoserine phosphatase: serB (Atep_06090).

Reaction sequence 43
(1) Dimethylallyl diphosphate + Isopentenyl diphosphate <=> Geranyl diphosphate. Dimethylallyl diphosphate + Isopentenyl diphosphate <=> Diphosphate + Geranyl diphosphate (R01658, EC 2.5.1.1). Catalysed by geranylgeranyl diphosphate synthase, type II: ispA (Atep_04810), Atep_25180.
(2) Geranyl diphosphate + Isopentenyl diphosphate <=> trans,trans-Farnesyl diphosphate. Geranyl diphosphate + Isopentenyl diphosphate <=> Diphosphate + trans,trans-Farnesyl diphosphate (R02003, EC 2.5.1.10). Catalysed by geranylgeranyl diphosphate synthase, type II: ispA, Atep_25180.
(3) trans,trans-Farnesyl diphosphate + Isopentenyl diphosphate <=> Geranylgeranyl diphosphate. trans,trans-Farnesyl diphosphate + Isopentenyl diphosphate <=> Diphosphate + Geranylgeranyl diphosphate (R02061, EC 2.5.1.29). Catalysed by geranylgeranyl diphosphate synthase, type II: ispA, Atep_25180.

Reaction sequence 44
(1) L-Glutamate <=> L-Glutamyl 5-phosphate. ATP + L-Glutamate <=> ADP + L-Glutamyl 5-phosphate (R00239, EC 2.7.2.11). Catalysed by glutamate 5-kinase: proB (Atep_07230).
(2) L-Glutamyl 5-phosphate <=> L-Glutamate 5-semialdehyde. L-Glutamate 5-semialdehyde + Orthophosphate + NADP+ <=> L-Glutamyl 5-phosphate + NADPH + H+ (R03313, EC 1.2.1.41). Catalysed by glutamate-5-semialdehyde dehydrogenase: proA (Atep_17480).
(3) L-Glutamate 5-semialdehyde <=> (S)-1-Pyrroline-5-carboxylate. L-Glutamate 5-semialdehyde <=> (S)-1-Pyrroline-5-carboxylate + H2O (R03314). Non-enzymatic.
(4) (S)-1-Pyrroline-5-carboxylate <=> L-Proline. L-Proline + NADP+ <=> (S)-1-Pyrroline-5-carboxylate + NADPH + H+ (R01251, EC 1.5.1.2). Catalysed by pyrroline-5-carboxylate reductase: proC (Atep_28570).

Reaction sequence 45
(1) Phosphatidate <=> CDP-diacylglycerol. CTP + Phosphatidate <=> Diphosphate + CDP-diacylglycerol (R01799, EC 2.7.7.41). Catalysed by phosphatidate cytidylyltransferase: cdsA (Atep_22610).
(2) CDP-diacylglycerol <=> Phosphatidylserine. CDP-diacylglycerol + L-Serine <=> CMP + Phosphatidylserine (R01800, EC 2.7.8.8). Catalysed by CDP-diacylglycerol---serine O-phosphatidyltransferase: pssA (Atep_21010).
(3) Phosphatidylserine <=> Phosphatidylethanolamine. Phosphatidylserine <=> Phosphatidylethanolamine + CO2 (R02055, EC 4.1.1.65). Catalysed by phosphatidylserine decarboxylase: Atep_19010.

Reaction sequence 46
(1) Carbamoyl phosphate + L-Ornithine <=> L-Citrulline. Carbamoyl phosphate + L-Ornithine <=> Orthophosphate + L-Citrulline (R01398, EC 2.1.3.3). Catalysed by ornithine carbamoyltransferase: argF (Atep_09030).
(2) L-Citrulline + L-Aspartate <=> N-(L-Arginino)succinate. ATP + L-Citrulline + L-Aspartate <=> AMP + Diphosphate + N-(L-Arginino)succinate (R01954, EC 6.3.4.5). Catalysed by argininosuccinate synthase: argG (Atep_13430).
(3) N-(L-Arginino)succinate <=> L-Arginine + Fumarate. N-(L-Arginino)succinate <=> Fumarate + L-Arginine (R01086, EC 4.3.2.1). Catalysed by argininosuccinate lyase: argH (Atep_09520).

Reaction sequence 47
(1) D-Fructose 6-phosphate <=> D-Mannose 6-phosphate. D-Mannose 6-phosphate <=> D-Fructose 6-phosphate (R00772, EC 5.3.1.8). Catalysed by mannose-1-phosphate guanylyltransferase / mannose-6-phosphate isomerase: xanB (Atep_10520).
(2) D-Mannose 6-phosphate <=> D-Mannose 1-phosphate (R01818, EC 5.4.2.8). Catalysed by phosphomannomutase: manB (Atep_24550); phosphomannomutase / phosphoglucomutase: Atep_01890.
(3) D-Mannose 1-phosphate <=> GDP-mannose. GTP + D-Mannose 1-phosphate <=> Diphosphate + GDP-mannose (R00885, EC 2.7.7.13). Catalysed by mannose-1-phosphate guanylyltransferase / mannose-6-phosphate isomerase: xanB.

Reaction sequence 48
(1) L-Glutamate <=> gamma-L-Glutamyl-L-cysteine. ATP + L-Glutamate + L-Cysteine <=> ADP + Orthophosphate + gamma-L-Glutamyl-L-cysteine (R00894, EC 6.3.2.2). Catalysed by glutamate---cysteine ligase: gshA (Atep_05150).
(2) gamma-L-Glutamyl-L-cysteine <=> Glutathione. ATP + gamma-L-Glutamyl-L-cysteine + Glycine <=> ADP + Orthophosphate + Glutathione (R00497, EC 6.3.2.3). Catalysed by glutathione synthase: gshB (Atep_00850).

Reaction sequence 49
(1) Acetyl-CoA <=> Acetyl phosphate. Acetyl-CoA + Orthophosphate <=> CoA + Acetyl phosphate (R00230, EC 2.3.1.8). Catalysed by phosphate acetyltransferase: pta (Atep_09620).
(2) Acetyl phosphate <=> Acetate. ATP + Acetate <=> ADP + Acetyl phosphate (R00315, EC 2.7.2.1). Catalysed by acetate kinase: ackA (Atep_09630).

Reaction sequence 50
(1) (S)-Malate <=> Pyruvate + CO2. (S)-Malate + NADP+ <=> Pyruvate + CO2 + NADPH + H+ (R00216, EC 1.1.1.40). Catalysed by malate dehydrogenase (oxaloacetate-decarboxylating)(NADP+): Atep_00520, maeB (Atep_16340).
(2) Pyruvate <=> Phosphoenolpyruvate. ATP + Pyruvate + Orthophosphate <=> AMP + Phosphoenolpyruvate + Diphosphate (R00206, EC 2.7.9.1). Catalysed by pyruvate, orthophosphate dikinase: Atep_20490.

Reaction sequence 51
(1) UDP-glucose <=> UDP-glucuronate. UDP-glucose + H2O + 2 NAD+ <=> UDP-glucuronate + 2 NADH + 2 H+ (R00286, EC 1.1.1.22). Catalysed by UDPglucose 6-dehydrogenase: Atep_12930.
(2) UDP-glucuronate <=> UDP-D-galacturonate (R01385, EC 5.1.3.6). Catalysed by UDP-glucuronate 4-epimerase: Atep_19150.

Reaction sequence 52 (genes listed for only part of it)
(1) Acetyl-CoA <=> Pyruvate. Reaction R01196 (Atep_13860, Atep_28000), as in the alternative to steps 1-3 of reaction sequence 38. Alternatively: Reaction R10866 (Atep_13860, Atep_28000), as in the alternative to steps 1-3 of reaction sequence 38.
(2) Pyruvate <=> Phosphoenolpyruvate. ATP + Pyruvate + H2O <=> AMP + Phosphoenolpyruvate + Orthophosphate (R00199, EC 2.7.9.2). Catalysed by pyruvate, water dikinase: Atep_01960. Alternatively: Reaction R00206 (Atep_20490), as in step 2 of reaction sequence 50.
(3) Phosphoenolpyruvate <=> Oxaloacetate. Orthophosphate + Oxaloacetate <=> H2O + Phosphoenolpyruvate + CO2 (R00345, EC 4.1.1.31). Catalysed by phosphoenolpyruvate carboxylase: ppc (Atep_27720).
  Alternative to steps 2-3: Pyruvate <=> Oxaloacetate. ATP + Pyruvate + HCO3- <=> ADP + Orthophosphate + Oxaloacetate (R00344, EC 6.4.1.1). Catalysed by pyruvate carboxylase subunit A: Atep_17970; pyruvate carboxylase subunit B: Atep_17960.
(4) Oxaloacetate <=> (S)-Malate. Reaction R00342. No gene is listed for this step.
(5) (S)-Malate <=> Fumarate. Reaction R01082 (Atep_29460), as in step 9 of reaction sequence 5.
(6) Fumarate <=> Succinate. Reaction R02164 (sdhA, sdhB-1, sdhC, sdhD), as in step 8 of reaction sequence 5.
(7) Succinate <=> Succinyl-CoA. Reaction R00405 (sucD, sucC), as in step 7 of reaction sequence 5.
(8) Succinyl-CoA <=> 2-Oxoglutarate. Reaction R01197. No gene is listed for this step.
(9) 2-Oxoglutarate <=> Isocitrate. Reaction R00267 (icd), as in step 3 of reaction sequence 5.
(10) Isocitrate <=> cis-Aconitate. Reaction R01900 (Atep_19950), as in step 2 of reaction sequence 5.
(11) cis-Aconitate <=> Citrate. Reaction R01325 (Atep_19950), as in step 2 of reaction sequence 5.
(12) Citrate <=> (3S)-Citryl-CoA. Reaction R01322. No gene is listed for this step.
(13) (3S)-Citryl-CoA <=> Oxaloacetate + Acetyl-CoA. Reaction R00354. No gene is listed for this step.

Reaction sequence 53
(1) Uroporphyrinogen III <=> Precorrin 2. Reaction R03194 (cysG), as in step 6 of reaction sequence 14.
(2) Precorrin 2 <=> Precorrin 3A. S-Adenosyl-L-methionine + Precorrin 2 <=> S-Adenosyl-L-homocysteine + Precorrin 3A + H+ (R03948, EC 2.1.1.130). Catalysed by precorrin-2 C20-methyltransferase / precorrin-3B C17-methyltransferase: cobI (Atep_20740).
(3) Precorrin 3A <=> Precorrin 3B. Precorrin 3A + Oxygen + NADH + H+ <=> Precorrin 3B + NAD+ + H2O (R05217, EC 1.14.13.83). Catalysed by precorrin-3B synthase: Atep_10670.
(4) Precorrin 3B <=> Precorrin 4. S-Adenosyl-L-methionine + Precorrin 3B <=> S-Adenosyl-L-homocysteine + Precorrin 4 (R05180, EC 2.1.1.131). Catalysed by precorrin-2 C20-methyltransferase / precorrin-3B C17-methyltransferase: cobI.

This pathway is Metabolic pathways - Allochromatium tepidum.
KEGG pathway atep01100
